Glycine, serine and threonine metabolism in Saccharomyces cerevisiae S288C
Subsystem of Results_151006_Aerobic_0.25_iMM904_NADcorrected_1127_FTHFLm_Rintala_Aerobic_g_m_n_c (tlawrence3/Tasmanian-Devil), a genome-scale metabolic model of Saccharomyces cerevisiae S288C. It holds 7 reactions and 6 genes.
The model file names no subsystems; reactions are grouped by the subsystem or pathway that their identifiers have in BiGG, VMH, KEGG or MetaCyc, so a group may be only a fragment of its pathway.

1. Glycine hydroxymethyltransferase  reversible  mitochondrial (R_GHMT2rm), EC 2.1.2.1
   L_Serine + 5 6 7 8 Tetrahydrofolate <=> Glycine + 5 10 Methylenetetrahydrofolate  (mitochondrion)
   Genes: SHM1

2. 5 aminolevulinate synthase (R_ALASm), EC 2.3.1.37
   Glycine + Succinyl_CoA => 5 Amino 4 oxopentanoate + CO2 + Coenzyme_A  (mitochondrion)
   Genes: HEM1

3. Glycine cleavage complex  lipoamide   mitochondrial (R_GCC2am), EC 1.4.4.2
   Glycine + Lipoamide <=> S_aminomethyldihydrolipoamide + CO2  (mitochondrion)
   Genes: GCV1 and GCV2 and GCV3 and LPD1

4. Glycine cleavage system  lipoamide  irreversible  mitochondrial (R_GCC2bim), EC 2.1.2.10
   S_aminomethyldihydrolipoamide + 5 6 7 8 Tetrahydrofolate => Dihydrolipoamide + 5 10 Methylenetetrahydrofolate  (mitochondrion)
   Genes: GCV1 and GCV2 and GCV3 and LPD1

5. Glycine cleavage complex  lipoylprotein   mitochondrial (R_GCCam), EC 1.4.4.2
   Glycine + Lipoylprotein <=> S_Aminomethyldihydrolipoylprotein + CO2  (mitochondrion)
   Genes: GCV1 and GCV2 and GCV3 and LPD1

6. Glycine cleavage complex  lipoylprotein  irreversible  mitochondrial (R_GCCbim), EC 2.1.2.10
   S_Aminomethyldihydrolipoylprotein + 5 6 7 8 Tetrahydrofolate => Dihydrolipolprotein + 5 10 Methylenetetrahydrofolate  (mitochondrion)
   Genes: GCV1 and GCV2 and GCV3 and LPD1

7. Glycine cleavage complex  lipoylprotein   mitochondrial (R_GCCcm), EC 1.8.1.4
   Dihydrolipolprotein <=> Lipoylprotein  (mitochondrion)
   Genes: GCV1 and GCV2 and GCV3 and LPD1

Genes: HEM1, GCV1, GCV2, GCV3, LPD1, SHM1